Vitamin B6 metabolism in Lacticaseibacillus rhamnosus
Subsystem of Lactobacillus rhamnosus strain Lrh17 (Tjmoutinho/Lactobacillus), a genome-scale metabolic model of Lacticaseibacillus rhamnosus. It holds 6 reactions and 4 genes.
The model file names no subsystems; reactions are grouped by the subsystem or pathway that their identifiers have in BiGG, VMH, KEGG or MetaCyc, so a group may be only a fragment of its pathway.

- H2O + NAD + D-Erythrose4-phosphate → NADH + 2 H+ + 4-Phosphoerythronate in the cytosol. D-erythrose 4-phosphate:NAD+ oxidoreductase (EC 1.2.1.72), encoded by 47715_._165_._peg_._859.
- ATP + Pyridoxal ⇌ ADP + Pyridoxal phosphate + H+ in the cytosol. ATP:pyridoxal 5'-phosphotransferase (EC 2.7.1.35), encoded by 47715_._165_._peg_._559 or 47715_._165_._peg_._1340.
- H2O + 4-(Phosphonooxy)-threonine → Phosphate + 4-Hydroxy-L-threonine in the cytosol. O-Phospho-4-hydroxy-L-threonine phospho-lyase (adding water) (EC 4.2.3.1), encoded by 47715_._165_._peg_._1341.
- ATP + Pyridoxol ⇌ ADP + H+ + Pyridoxine phosphate in the cytosol. ATP:pyridoxine 5'-phosphotransferase (EC 2.7.1.-, 2.7.1.35), encoded by 47715_._165_._peg_._559 or 47715_._165_._peg_._1340.
- ATP + PM ⇌ ADP + H+ + Pyridoxamine phosphate in the cytosol. ATP:pyridoxal 5'-phosphotransferase (EC 2.7.1.35), encoded by 47715_._165_._peg_._559 or 47715_._165_._peg_._1340.
- L-Glutamine + Glyceraldehyde3-phosphate + D-Ribulose5-phosphate → 3 H2O + Phosphate + Pyridoxal phosphate + L-Glutamate + H+ in the cytosol. Pyridoxal 5-phosphate synthase, no gene assigned.